AGORA2 Escherichia coli 75: Pyrimidine catabolism
Organism: Escherichia coli 75
16 reactions and 18 genes.

1. ATP:2-deoxy-5-hydroxymethylcytidine-5-diphosphate phosphotransferase (2DOHMC5DPT)
   2-Deoxy-5-hydroxymethylcytidine-5-diphosphate + ATP <=> 2-Deoxy-5-hydroxymethylcytidine-5-triphosphate + ADP  (cytosol)
   Genes: WP_000963837.1

2. Cytosine Deaminase (CSND), EC 3.5.4.1
   cytosine + H2O + H+ => Ammonium + uracil  (cytosol)
   Genes: EC75_RS03285 or WP_001301240.1

3. Pyrimidine-Nucleoside Phosphorylase (Uracil) (PYNP2r), EC 2.4.2.2, 2.4.2.3
   phosphate + Uridine <=> alpha-D-Ribose 1-phosphate + uracil  (cytosol)
   Genes: EC75_RS16815 or WP_000045177.1

4. dCTP aminohydrolase (dUMP-forming) (DCTPAH)
   dCTP + 2 H2O => dUMP + Ammonium + Diphosphate  (cytosol)
   Genes: WP_000553555.1 or EC75_RS15905

5. 5-Nucleotidase (dUMP) (NTD1), EC 3.1.3.5, 3.1.3.89
   dUMP + H2O => Deoxyuridine + phosphate  (cytosol)
   Genes: EC75_RS03950 or EC75_RS11150

6. Dihydropyrimidinase (5, 6-Dihydrouracil) (DHPM1), EC 3.5.2.2
   5,6-dihydrouracil + H2O => N-carbamoyl-beta-alaninate + H+  (cytosol)
   Genes: EC75_RS17970

7. Dihydropyrimidinase (Dihydrothymine) (DHPM2), EC 3.5.2.2
   5,6-dihydrothymine + H2O => 3-Ureidoisobutyrate + H+  (cytosol)
   Genes: EC75_RS17970

8. DUTP Diphosphatase (DUTPDP), EC 3.6.1.-, 3.6.1.23, 3.6.1.9
   dUTP + H2O => dUMP + H+ + Diphosphate  (cytosol)
   Genes: (EC75_RS10125 or WP_000976070.1) or (WP_001295291.1 or EC75_RS12725 or WP_001305111.1)

9. 5-Methylcytosine aminohydrolase (MCSNAH1r), EC 3.5.4.1
   5-Methylcytosine + H2O + H+ => Ammonium + Thymine  (cytosol)
   Genes: WP_001301240.1 or EC75_RS03285

10. Thymidine Phosphorylase (TMDPP), EC 2.4.2.2, 2.4.2.4
   phosphate + Thymidine <=> 2-Deoxy-D-ribose 1-phosphate + Thymine  (cytosol)
   Genes: EC75_RS19355 or WP_000477828.1

11. 5-Nucleotidase (UMP) (NTD2), EC 3.1.3.5
   H2O + UMP => phosphate + Uridine  (cytosol)
   Genes: EC75_RS03950

12. 5-Nucleotidase (dCMP) (NTD3), EC 3.1.3.5, 3.1.3.89
   dCMP + H2O => Deoxycytidine + phosphate  (cytosol)
   Genes: EC75_RS03950

13. Deoxycytidine Deaminase (DCYTD), EC 3.5.4.5
   Deoxycytidine + H2O + H+ => Deoxyuridine + Ammonium  (cytosol)
   Genes: (EC75_RS15905 or WP_000553555.1) or EC75_RS04190

14. 5-Nucleotidase (CMP) (NTD4), EC 3.1.3.5, 3.1.3.91
   CMP + H2O => Cytidine + phosphate  (cytosol)
   Genes: EC75_RS03950

15. Cytidine Deaminase (CYTD), EC 3.5.4.5
   Cytidine + H2O + H+ => Ammonium + Uridine  (cytosol)
   Genes: (WP_000553555.1 or EC75_RS15905) or EC75_RS04190

16. 5-Nucleotidase (dTMP) (NTD5), EC 3.1.3.35, 3.1.3.5, 3.1.3.89
   dTMP + H2O => phosphate + Thymidine  (cytosol)
   Genes: EC75_RS03950

Genes: WP_000963837.1, EC75_RS03285, WP_001301240.1, WP_000553555.1, EC75_RS15905, EC75_RS04190, EC75_RS17970, EC75_RS10125, WP_000976070.1, WP_001295291.1, EC75_RS12725, WP_001305111.1, EC75_RS03950, EC75_RS11150, EC75_RS16815, WP_000045177.1, EC75_RS19355, WP_000477828.1